Path2Models BMID000000140499: Glyoxylate and dicarboxylate metabolism (part 8 of 10)
Organism: Bacillus cereus (strain AH820)
30 reactions and 5759 genes.
The model assigns no subsystems; reactions are grouped by the KEGG pathway of their KEGG reaction, so a group may be only a fragment of its pathway. Arrows are two-way because the pipeline did not curate directions.

(continued) or MetaCyc_GHSL_1396_MONOMER_4230 or MetaCyc_GHSL_1396_MONOMER_4231 or MetaCyc_GHSL_1396_MONOMER_4232 or MetaCyc_GHSL_1396_MONOMER_4233 or MetaCyc_GHSL_1396_MONOMER_4234 or MetaCyc_GHSL_1396_MONOMER_4235 or MetaCyc_GHSL_1396_MONOMER_4236 or MetaCyc_GHSL_1396_MONOMER_4237 or MetaCyc_GHSL_1396_MONOMER_4238 or MetaCyc_GHSL_1396_MONOMER_4239 or MetaCyc_GHSL_1396_MONOMER_4240 or MetaCyc_GHSL_1396_MONOMER_4241 or MetaCyc_GHSL_1396_MONOMER_4242 or MetaCyc_GHSL_1396_MONOMER_4243 or MetaCyc_GHSL_1396_MONOMER_4244 or MetaCyc_GHSL_1396_MONOMER_4245 or MetaCyc_GHSL_1396_MONOMER_4246 or MetaCyc_GHSL_1396_MONOMER_4247 or MetaCyc_GHSL_1396_MONOMER_4248 or MetaCyc_GHSL_1396_MONOMER_4249 or MetaCyc_GHSL_1396_MONOMER_4250 or MetaCyc_GHSL_1396_MONOMER_4251 or MetaCyc_GHSL_1396_MONOMER_4252 or MetaCyc_GHSL_1396_MONOMER_4253 or MetaCyc_GHSL_1396_MONOMER_4254 or MetaCyc_GHSL_1396_MONOMER_4255 or MetaCyc_GHSL_1396_MONOMER_4256 or MetaCyc_GHSL_1396_MONOMER_4257 or MetaCyc_GHSL_1396_MONOMER_4258 or MetaCyc_GHSL_1396_MONOMER_4259 or MetaCyc_GHSL_1396_MONOMER_4260 or MetaCyc_GHSL_1396_MONOMER_4261 or MetaCyc_GHSL_1396_MONOMER_4262 or MetaCyc_GHSL_1396_MONOMER_4263 or MetaCyc_GHSL_1396_MONOMER_4264 or MetaCyc_GHSL_1396_MONOMER_4265 or MetaCyc_GHSL_1396_MONOMER_4266 or MetaCyc_GHSL_1396_MONOMER_4267 or MetaCyc_GHSL_1396_MONOMER_4268 or MetaCyc_GHSL_1396_MONOMER_4269 or MetaCyc_GHSL_1396_MONOMER_4270 or MetaCyc_GHSL_1396_MONOMER_4271 or MetaCyc_GHSL_1396_MONOMER_4272 or MetaCyc_GHSL_1396_MONOMER_4273 or MetaCyc_GHSL_1396_MONOMER_4274 or MetaCyc_GHSL_1396_MONOMER_4275 or MetaCyc_GHSL_1396_MONOMER_4276 or MetaCyc_GHSL_1396_MONOMER_4277 or MetaCyc_GHSL_1396_MONOMER_4278 or MetaCyc_GHSL_1396_MONOMER_4279 or MetaCyc_GHSL_1396_MONOMER_4280 or MetaCyc_GHSL_1396_MONOMER_4281 or MetaCyc_GHSL_1396_MONOMER_4282 or MetaCyc_GHSL_1396_MONOMER_4283 or MetaCyc_GHSL_1396_MONOMER_4284 or MetaCyc_GHSL_1396_MONOMER_4285 or MetaCyc_GHSL_1396_MONOMER_4286 or MetaCyc_GHSL_1396_MONOMER_4287 or MetaCyc_GHSL_1396_MONOMER_4288 or MetaCyc_GHSL_1396_MONOMER_4289 or MetaCyc_GHSL_1396_MONOMER_4290 or MetaCyc_GHSL_1396_MONOMER_4291 or MetaCyc_GHSL_1396_MONOMER_4292 or MetaCyc_GHSL_1396_MONOMER_4293 or MetaCyc_GHSL_1396_MONOMER_4294 or MetaCyc_GHSL_1396_MONOMER_4295 or MetaCyc_GHSL_1396_MONOMER_4296 or MetaCyc_GHSL_1396_MONOMER_4297 or MetaCyc_GHSL_1396_MONOMER_4298 or MetaCyc_GHSL_1396_MONOMER_4299 or MetaCyc_GHSL_1396_MONOMER_4300 or MetaCyc_GHSL_1396_MONOMER_4301 or MetaCyc_GHSL_1396_MONOMER_4302 or MetaCyc_GHSL_1396_MONOMER_4303 or MetaCyc_GHSL_1396_MONOMER_4304 or MetaCyc_GHSL_1396_MONOMER_4305 or MetaCyc_GHSL_1396_MONOMER_4306 or MetaCyc_GHSL_1396_MONOMER_4307 or MetaCyc_GHSL_1396_MONOMER_4308 or MetaCyc_GHSL_1396_MONOMER_4309 or MetaCyc_GHSL_1396_MONOMER_4310 or MetaCyc_GHSL_1396_MONOMER_4311 or MetaCyc_GHSL_1396_MONOMER_4312 or MetaCyc_GHSL_1396_MONOMER_4313 or MetaCyc_GHSL_1396_MONOMER_4314 or MetaCyc_GHSL_1396_MONOMER_4315 or MetaCyc_GHSL_1396_MONOMER_4316 or MetaCyc_GHSL_1396_MONOMER_4317 or MetaCyc_GHSL_1396_MONOMER_4318 or MetaCyc_GHSL_1396_MONOMER_4319 or MetaCyc_GHSL_1396_MONOMER_4320 or MetaCyc_GHSL_1396_MONOMER_4321 or MetaCyc_GHSL_1396_MONOMER_4322 or MetaCyc_GHSL_1396_MONOMER_4323 or MetaCyc_GHSL_1396_MONOMER_4324 or MetaCyc_GHSL_1396_MONOMER_4325 or MetaCyc_GHSL_1396_MONOMER_4326 or MetaCyc_GHSL_1396_MONOMER_4327 or MetaCyc_GHSL_1396_MONOMER_4328 or MetaCyc_GHSL_1396_MONOMER_4329 or MetaCyc_GHSL_1396_MONOMER_4330 or MetaCyc_GHSL_1396_MONOMER_4331 or MetaCyc_GHSL_1396_MONOMER_4332 or MetaCyc_GHSL_1396_MONOMER_4333 or MetaCyc_GHSL_1396_MONOMER_4334 or MetaCyc_GHSL_1396_MONOMER_4335 or MetaCyc_GHSL_1396_MONOMER_4336 or MetaCyc_GHSL_1396_MONOMER_4337 or MetaCyc_GHSL_1396_MONOMER_4338 or MetaCyc_GHSL_1396_MONOMER_4339 or MetaCyc_GHSL_1396_MONOMER_4340 or MetaCyc_GHSL_1396_MONOMER_4341 or MetaCyc_GHSL_1396_MONOMER_4342 or MetaCyc_GHSL_1396_MONOMER_4343 or MetaCyc_GHSL_1396_MONOMER_4344 or MetaCyc_GHSL_1396_MONOMER_4345 or MetaCyc_GHSL_1396_MONOMER_4346 or MetaCyc_GHSL_1396_MONOMER_4347 or MetaCyc_GHSL_1396_MONOMER_4348 or MetaCyc_GHSL_1396_MONOMER_4349 or MetaCyc_GHSL_1396_MONOMER_4350 or MetaCyc_GHSL_1396_MONOMER_4351 or MetaCyc_GHSL_1396_MONOMER_4352 or MetaCyc_GHSL_1396_MONOMER_4353 or MetaCyc_GHSL_1396_MONOMER_4354 or MetaCyc_GHSL_1396_MONOMER_4355 or MetaCyc_GHSL_1396_MONOMER_4356 or MetaCyc_GHSL_1396_MONOMER_4357 or MetaCyc_GHSL_1396_MONOMER_4358 or MetaCyc_GHSL_1396_MONOMER_4359 or MetaCyc_GHSL_1396_MONOMER_4360 or MetaCyc_GHSL_1396_MONOMER_4361 or MetaCyc_GHSL_1396_MONOMER_4362 or MetaCyc_GHSL_1396_MONOMER_4363 or MetaCyc_GHSL_1396_MONOMER_4364 or MetaCyc_GHSL_1396_MONOMER_4365 or MetaCyc_GHSL_1396_MONOMER_4366 or MetaCyc_GHSL_1396_MONOMER_4367 or MetaCyc_GHSL_1396_MONOMER_4368 or MetaCyc_GHSL_1396_MONOMER_4369 or MetaCyc_GHSL_1396_MONOMER_4370 or MetaCyc_GHSL_1396_MONOMER_4371 or MetaCyc_GHSL_1396_MONOMER_4372 or MetaCyc_GHSL_1396_MONOMER_4373 or MetaCyc_GHSL_1396_MONOMER_4374 or MetaCyc_GHSL_1396_MONOMER_4375 or MetaCyc_GHSL_1396_MONOMER_4376 or MetaCyc_GHSL_1396_MONOMER_4377 or MetaCyc_GHSL_1396_MONOMER_4378 or MetaCyc_GHSL_1396_MONOMER_4379 or MetaCyc_GHSL_1396_MONOMER_4380 or MetaCyc_GHSL_1396_MONOMER_4381 or MetaCyc_GHSL_1396_MONOMER_4382 or MetaCyc_GHSL_1396_MONOMER_4383 or MetaCyc_GHSL_1396_MONOMER_4384 or MetaCyc_GHSL_1396_MONOMER_4385 or MetaCyc_GHSL_1396_MONOMER_4386 or MetaCyc_GHSL_1396_MONOMER_4387 or MetaCyc_GHSL_1396_MONOMER_4388 or MetaCyc_GHSL_1396_MONOMER_4389 or MetaCyc_GHSL_1396_MONOMER_4390 or MetaCyc_GHSL_1396_MONOMER_4391 or MetaCyc_GHSL_1396_MONOMER_4392 or MetaCyc_GHSL_1396_MONOMER_4393 or MetaCyc_GHSL_1396_MONOMER_4394 or MetaCyc_GHSL_1396_MONOMER_4395 or MetaCyc_GHSL_1396_MONOMER_4396 or MetaCyc_GHSL_1396_MONOMER_4397 or MetaCyc_GHSL_1396_MONOMER_4398 or MetaCyc_GHSL_1396_MONOMER_4399 or MetaCyc_GHSL_1396_MONOMER_4400 or MetaCyc_GHSL_1396_MONOMER_4401 or MetaCyc_GHSL_1396_MONOMER_4402 or MetaCyc_GHSL_1396_MONOMER_4403 or MetaCyc_GHSL_1396_MONOMER_4404 or MetaCyc_GHSL_1396_MONOMER_4405 or MetaCyc_GHSL_1396_MONOMER_4406 or MetaCyc_GHSL_1396_MONOMER_4407 or MetaCyc_GHSL_1396_MONOMER_4408 or MetaCyc_GHSL_1396_MONOMER_4409 or MetaCyc_GHSL_1396_MONOMER_4410 or MetaCyc_GHSL_1396_MONOMER_4411 or MetaCyc_GHSL_1396_MONOMER_4412 or MetaCyc_GHSL_1396_MONOMER_4413 or MetaCyc_GHSL_1396_MONOMER_4414 or MetaCyc_GHSL_1396_MONOMER_4415 or MetaCyc_GHSL_1396_MONOMER_4416 or MetaCyc_GHSL_1396_MONOMER_4417 or MetaCyc_GHSL_1396_MONOMER_4418 or MetaCyc_GHSL_1396_MONOMER_4419 or MetaCyc_GHSL_1396_MONOMER_4420 or MetaCyc_GHSL_1396_MONOMER_4421 or MetaCyc_GHSL_1396_MONOMER_4422 or MetaCyc_GHSL_1396_MONOMER_4423 or MetaCyc_GHSL_1396_MONOMER_4424 or MetaCyc_GHSL_1396_MONOMER_4425 or MetaCyc_GHSL_1396_MONOMER_4426 or MetaCyc_GHSL_1396_MONOMER_4427 or MetaCyc_GHSL_1396_MONOMER_4428 or MetaCyc_GHSL_1396_MONOMER_4429 or MetaCyc_GHSL_1396_MONOMER_4430 or MetaCyc_GHSL_1396_MONOMER_4431 or MetaCyc_GHSL_1396_MONOMER_4432 or MetaCyc_GHSL_1396_MONOMER_4433 or MetaCyc_GHSL_1396_MONOMER_4434 or MetaCyc_GHSL_1396_MONOMER_4435 or MetaCyc_GHSL_1396_MONOMER_4436 or MetaCyc_GHSL_1396_MONOMER_4437 or MetaCyc_GHSL_1396_MONOMER_4438 or MetaCyc_GHSL_1396_MONOMER_4439 or MetaCyc_GHSL_1396_MONOMER_4440 or MetaCyc_GHSL_1396_MONOMER_4441 or MetaCyc_GHSL_1396_MONOMER_4442 or MetaCyc_GHSL_1396_MONOMER_4443 or MetaCyc_GHSL_1396_MONOMER_4444 or MetaCyc_GHSL_1396_MONOMER_4445 or MetaCyc_GHSL_1396_MONOMER_4446 or MetaCyc_GHSL_1396_MONOMER_4447 or MetaCyc_GHSL_1396_MONOMER_4448 or MetaCyc_GHSL_1396_MONOMER_4449 or MetaCyc_GHSL_1396_MONOMER_4450 or MetaCyc_GHSL_1396_MONOMER_4451 or MetaCyc_GHSL_1396_MONOMER_4452 or MetaCyc_GHSL_1396_MONOMER_4453 or MetaCyc_GHSL_1396_MONOMER_4454 or MetaCyc_GHSL_1396_MONOMER_4455 or MetaCyc_GHSL_1396_MONOMER_4456 or MetaCyc_GHSL_1396_MONOMER_4457 or MetaCyc_GHSL_1396_MONOMER_4458 or MetaCyc_GHSL_1396_MONOMER_4459 or MetaCyc_GHSL_1396_MONOMER_4460 or MetaCyc_GHSL_1396_MONOMER_4461 or MetaCyc_GHSL_1396_MONOMER_4462 or MetaCyc_GHSL_1396_MONOMER_4463 or MetaCyc_GHSL_1396_MONOMER_4464 or MetaCyc_GHSL_1396_MONOMER_4465 or MetaCyc_GHSL_1396_MONOMER_4466 or MetaCyc_GHSL_1396_MONOMER_4467 or MetaCyc_GHSL_1396_MONOMER_4468 or MetaCyc_GHSL_1396_MONOMER_4469 or MetaCyc_GHSL_1396_MONOMER_4470 or MetaCyc_GHSL_1396_MONOMER_4471 or MetaCyc_GHSL_1396_MONOMER_4472 or MetaCyc_GHSL_1396_MONOMER_4473 or MetaCyc_GHSL_1396_MONOMER_4474 or MetaCyc_GHSL_1396_MONOMER_4475 or MetaCyc_GHSL_1396_MONOMER_4476 or MetaCyc_GHSL_1396_MONOMER_4477 or MetaCyc_GHSL_1396_MONOMER_4478 or MetaCyc_GHSL_1396_MONOMER_4479 or MetaCyc_GHSL_1396_MONOMER_4480 or MetaCyc_GHSL_1396_MONOMER_4481 or MetaCyc_GHSL_1396_MONOMER_4482 or MetaCyc_GHSL_1396_MONOMER_4483 or MetaCyc_GHSL_1396_MONOMER_4484 or MetaCyc_GHSL_1396_MONOMER_4485 or MetaCyc_GHSL_1396_MONOMER_4486 or MetaCyc_GHSL_1396_MONOMER_4487 or MetaCyc_GHSL_1396_MONOMER_4488 or MetaCyc_GHSL_1396_MONOMER_4489 or MetaCyc_GHSL_1396_MONOMER_4490 or MetaCyc_GHSL_1396_MONOMER_4491 or MetaCyc_GHSL_1396_MONOMER_4492 or MetaCyc_GHSL_1396_MONOMER_4493 or MetaCyc_GHSL_1396_MONOMER_4494 or MetaCyc_GHSL_1396_MONOMER_4495 or MetaCyc_GHSL_1396_MONOMER_4496 or MetaCyc_GHSL_1396_MONOMER_4497 or MetaCyc_GHSL_1396_MONOMER_4498 or MetaCyc_GHSL_1396_MONOMER_4499 or MetaCyc_GHSL_1396_MONOMER_4500 or MetaCyc_GHSL_1396_MONOMER_4501 or MetaCyc_GHSL_1396_MONOMER_4502 or MetaCyc_GHSL_1396_MONOMER_4503 or MetaCyc_GHSL_1396_MONOMER_4504 or MetaCyc_GHSL_1396_MONOMER_4505 or MetaCyc_GHSL_1396_MONOMER_4506 or MetaCyc_GHSL_1396_MONOMER_4507 or MetaCyc_GHSL_1396_MONOMER_4508 or MetaCyc_GHSL_1396_MONOMER_4509 or MetaCyc_GHSL_1396_MONOMER_4510 or MetaCyc_GHSL_1396_MONOMER_4511 or MetaCyc_GHSL_1396_MONOMER_4512 or MetaCyc_GHSL_1396_MONOMER_4513 or MetaCyc_GHSL_1396_MONOMER_4514 or MetaCyc_GHSL_1396_MONOMER_4515 or MetaCyc_GHSL_1396_MONOMER_4516 or MetaCyc_GHSL_1396_MONOMER_4517 or MetaCyc_GHSL_1396_MONOMER_4518 or MetaCyc_GHSL_1396_MONOMER_4519 or MetaCyc_GHSL_1396_MONOMER_4520 or MetaCyc_GHSL_1396_MONOMER_4521 or MetaCyc_GHSL_1396_MONOMER_4522 or MetaCyc_GHSL_1396_MONOMER_4523 or MetaCyc_GHSL_1396_MONOMER_4524 or MetaCyc_GHSL_1396_MONOMER_4525 or MetaCyc_GHSL_1396_MONOMER_4526 or MetaCyc_GHSL_1396_MONOMER_4527 or MetaCyc_GHSL_1396_MONOMER_4528 or MetaCyc_GHSL_1396_MONOMER_4529 or MetaCyc_GHSL_1396_MONOMER_4530 or MetaCyc_GHSL_1396_MONOMER_4531 or MetaCyc_GHSL_1396_MONOMER_4532 or MetaCyc_GHSL_1396_MONOMER_4533 or MetaCyc_GHSL_1396_MONOMER_4534 or MetaCyc_GHSL_1396_MONOMER_4535 or MetaCyc_GHSL_1396_MONOMER_4536 or MetaCyc_GHSL_1396_MONOMER_4537 or MetaCyc_GHSL_1396_MONOMER_4538 or MetaCyc_GHSL_1396_MONOMER_4539 or MetaCyc_GHSL_1396_MONOMER_4540 or MetaCyc_GHSL_1396_MONOMER_4541 or MetaCyc_GHSL_1396_MONOMER_4542 or MetaCyc_GHSL_1396_MONOMER_4543 or MetaCyc_GHSL_1396_MONOMER_4544 or MetaCyc_GHSL_1396_MONOMER_4545 or MetaCyc_GHSL_1396_MONOMER_4546 or MetaCyc_GHSL_1396_MONOMER_4547 or MetaCyc_GHSL_1396_MONOMER_4548 or MetaCyc_GHSL_1396_MONOMER_4549 or MetaCyc_GHSL_1396_MONOMER_4550 or MetaCyc_GHSL_1396_MONOMER_4551 or MetaCyc_GHSL_1396_MONOMER_4552 or MetaCyc_GHSL_1396_MONOMER_4553 or MetaCyc_GHSL_1396_MONOMER_4554 or MetaCyc_GHSL_1396_MONOMER_4555 or MetaCyc_GHSL_1396_MONOMER_4556 or MetaCyc_GHSL_1396_MONOMER_4557 or MetaCyc_GHSL_1396_MONOMER_4558 or MetaCyc_GHSL_1396_MONOMER_4559 or MetaCyc_GHSL_1396_MONOMER_4560 or MetaCyc_GHSL_1396_MONOMER_4561 or MetaCyc_GHSL_1396_MONOMER_4562 or MetaCyc_GHSL_1396_MONOMER_4563 or MetaCyc_GHSL_1396_MONOMER_4564 or MetaCyc_GHSL_1396_MONOMER_4565 or MetaCyc_GHSL_1396_MONOMER_4566 or MetaCyc_GHSL_1396_MONOMER_4567 or MetaCyc_GHSL_1396_MONOMER_4568 or MetaCyc_GHSL_1396_MONOMER_4569 or MetaCyc_GHSL_1396_MONOMER_4570 or MetaCyc_GHSL_1396_MONOMER_4571 or MetaCyc_GHSL_1396_MONOMER_4572 or MetaCyc_GHSL_1396_MONOMER_4573 or MetaCyc_GHSL_1396_MONOMER_4574 or MetaCyc_GHSL_1396_MONOMER_4575 or MetaCyc_GHSL_1396_MONOMER_4576 or MetaCyc_GHSL_1396_MONOMER_4577 or MetaCyc_GHSL_1396_MONOMER_4578 or MetaCyc_GHSL_1396_MONOMER_4579 or MetaCyc_GHSL_1396_MONOMER_4580 or MetaCyc_GHSL_1396_MONOMER_4581 or MetaCyc_GHSL_1396_MONOMER_4582 or MetaCyc_GHSL_1396_MONOMER_4583 or MetaCyc_GHSL_1396_MONOMER_4584 or MetaCyc_GHSL_1396_MONOMER_4585 or MetaCyc_GHSL_1396_MONOMER_4586 or MetaCyc_GHSL_1396_MONOMER_4587 or MetaCyc_GHSL_1396_MONOMER_4588 or MetaCyc_GHSL_1396_MONOMER_4589 or MetaCyc_GHSL_1396_MONOMER_4590 or MetaCyc_GHSL_1396_MONOMER_4591 or MetaCyc_GHSL_1396_MONOMER_4592 or MetaCyc_GHSL_1396_MONOMER_4593 or MetaCyc_GHSL_1396_MONOMER_4594 or MetaCyc_GHSL_1396_MONOMER_4595 or MetaCyc_GHSL_1396_MONOMER_4596 or MetaCyc_GHSL_1396_MONOMER_4597 or MetaCyc_GHSL_1396_MONOMER_4598 or MetaCyc_GHSL_1396_MONOMER_4599 or MetaCyc_GHSL_1396_MONOMER_4600 or MetaCyc_GHSL_1396_MONOMER_4601 or MetaCyc_GHSL_1396_MONOMER_4602 or MetaCyc_GHSL_1396_MONOMER_4603 or MetaCyc_GHSL_1396_MONOMER_4604 or MetaCyc_GHSL_1396_MONOMER_4605 or MetaCyc_GHSL_1396_MONOMER_4606 or MetaCyc_GHSL_1396_MONOMER_4607 or MetaCyc_GHSL_1396_MONOMER_4608 or MetaCyc_GHSL_1396_MONOMER_4609 or MetaCyc_GHSL_1396_MONOMER_4610 or MetaCyc_GHSL_1396_MONOMER_4611 or MetaCyc_GHSL_1396_MONOMER_4612 or MetaCyc_GHSL_1396_MONOMER_4613 or MetaCyc_GHSL_1396_MONOMER_4614 or MetaCyc_GHSL_1396_MONOMER_4615 or MetaCyc_GHSL_1396_MONOMER_4616 or MetaCyc_GHSL_1396_MONOMER_4617 or MetaCyc_GHSL_1396_MONOMER_4618 or MetaCyc_GHSL_1396_MONOMER_4619 or MetaCyc_GHSL_1396_MONOMER_4620 or MetaCyc_GHSL_1396_MONOMER_4621 or MetaCyc_GHSL_1396_MONOMER_4622 or MetaCyc_GHSL_1396_MONOMER_4623 or MetaCyc_GHSL_1396_MONOMER_4624 or MetaCyc_GHSL_1396_MONOMER_4625 or MetaCyc_GHSL_1396_MONOMER_4626 or MetaCyc_GHSL_1396_MONOMER_4627 or MetaCyc_GHSL_1396_MONOMER_4628 or MetaCyc_GHSL_1396_MONOMER_4629 or MetaCyc_GHSL_1396_MONOMER_4630 or MetaCyc_GHSL_1396_MONOMER_4631 or MetaCyc_GHSL_1396_MONOMER_4632 or MetaCyc_GHSL_1396_MONOMER_4633 or MetaCyc_GHSL_1396_MONOMER_4634 or MetaCyc_GHSL_1396_MONOMER_4635 or MetaCyc_GHSL_1396_MONOMER_4636 or MetaCyc_GHSL_1396_MONOMER_4637 or MetaCyc_GHSL_1396_MONOMER_4638 or MetaCyc_GHSL_1396_MONOMER_4639 or MetaCyc_GHSL_1396_MONOMER_4640 or MetaCyc_GHSL_1396_MONOMER_4641 or MetaCyc_GHSL_1396_MONOMER_4642 or MetaCyc_GHSL_1396_MONOMER_4643 or MetaCyc_GHSL_1396_MONOMER_4644 or MetaCyc_GHSL_1396_MONOMER_4645 or MetaCyc_GHSL_1396_MONOMER_4646 or MetaCyc_GHSL_1396_MONOMER_4647 or MetaCyc_GHSL_1396_MONOMER_4648 or MetaCyc_GHSL_1396_MONOMER_4649 or MetaCyc_GHSL_1396_MONOMER_4650 or MetaCyc_GHSL_1396_MONOMER_4651 or MetaCyc_GHSL_1396_MONOMER_4652 or MetaCyc_GHSL_1396_MONOMER_4653 or MetaCyc_GHSL_1396_MONOMER_4654 or MetaCyc_GHSL_1396_MONOMER_4655 or MetaCyc_GHSL_1396_MONOMER_4656 or MetaCyc_GHSL_1396_MONOMER_4657 or MetaCyc_GHSL_1396_MONOMER_4658 or MetaCyc_GHSL_1396_MONOMER_4659 or MetaCyc_GHSL_1396_MONOMER_4660 or MetaCyc_GHSL_1396_MONOMER_4661 or MetaCyc_GHSL_1396_MONOMER_4662 or MetaCyc_GHSL_1396_MONOMER_4663 or MetaCyc_GHSL_1396_MONOMER_4664 or MetaCyc_GHSL_1396_MONOMER_4665 or MetaCyc_GHSL_1396_MONOMER_4666 or MetaCyc_GHSL_1396_MONOMER_4667 or MetaCyc_GHSL_1396_MONOMER_4668 or MetaCyc_GHSL_1396_MONOMER_4669 or MetaCyc_GHSL_1396_MONOMER_4670 or MetaCyc_GHSL_1396_MONOMER_4671 or MetaCyc_GHSL_1396_MONOMER_4672 or MetaCyc_GHSL_1396_MONOMER_4673 or MetaCyc_GHSL_1396_MONOMER_4674 or MetaCyc_GHSL_1396_MONOMER_4675 or MetaCyc_GHSL_1396_MONOMER_4676 or MetaCyc_GHSL_1396_MONOMER_4677 or MetaCyc_GHSL_1396_MONOMER_4678 or MetaCyc_GHSL_1396_MONOMER_4679 or MetaCyc_GHSL_1396_MONOMER_4680 or MetaCyc_GHSL_1396_MONOMER_4681 or MetaCyc_GHSL_1396_MONOMER_4682 or MetaCyc_GHSL_1396_MONOMER_4683 or MetaCyc_GHSL_1396_MONOMER_4684 or MetaCyc_GHSL_1396_MONOMER_4685 or MetaCyc_GHSL_1396_MONOMER_4686 or MetaCyc_GHSL_1396_MONOMER_4687 or MetaCyc_GHSL_1396_MONOMER_4688 or MetaCyc_GHSL_1396_MONOMER_4689 or MetaCyc_GHSL_1396_MONOMER_4690 or MetaCyc_GHSL_1396_MONOMER_4691 or MetaCyc_GHSL_1396_MONOMER_4692 or MetaCyc_GHSL_1396_MONOMER_4693 or MetaCyc_GHSL_1396_MONOMER_4694 or MetaCyc_GHSL_1396_MONOMER_4695 or MetaCyc_GHSL_1396_MONOMER_4696 or MetaCyc_GHSL_1396_MONOMER_4697 or MetaCyc_GHSL_1396_MONOMER_4698 or MetaCyc_GHSL_1396_MONOMER_4699 or MetaCyc_GHSL_1396_MONOMER_4700 or MetaCyc_GHSL_1396_MONOMER_4701 or MetaCyc_GHSL_1396_MONOMER_4702 or MetaCyc_GHSL_1396_MONOMER_4703 or MetaCyc_GHSL_1396_MONOMER_4704 or MetaCyc_GHSL_1396_MONOMER_4705 or MetaCyc_GHSL_1396_MONOMER_4706 or MetaCyc_GHSL_1396_MONOMER_4707 or MetaCyc_GHSL_1396_MONOMER_4708 or MetaCyc_GHSL_1396_MONOMER_4709 or MetaCyc_GHSL_1396_MONOMER_4710 or MetaCyc_GHSL_1396_MONOMER_4711 or MetaCyc_GHSL_1396_MONOMER_4712 or MetaCyc_GHSL_1396_MONOMER_4713 or MetaCyc_GHSL_1396_MONOMER_4714 or MetaCyc_GHSL_1396_MONOMER_4715 or MetaCyc_GHSL_1396_MONOMER_4716 or MetaCyc_GHSL_1396_MONOMER_4717 or MetaCyc_GHSL_1396_MONOMER_4718 or MetaCyc_GHSL_1396_MONOMER_4719 or MetaCyc_GHSL_1396_MONOMER_4720 or MetaCyc_GHSL_1396_MONOMER_4721 or MetaCyc_GHSL_1396_MONOMER_4722 or MetaCyc_GHSL_1396_MONOMER_4723 or MetaCyc_GHSL_1396_MONOMER_4724 or MetaCyc_GHSL_1396_MONOMER_4725 or MetaCyc_GHSL_1396_MONOMER_4726 or MetaCyc_GHSL_1396_MONOMER_4727 or MetaCyc_GHSL_1396_MONOMER_4728 or MetaCyc_GHSL_1396_MONOMER_4729 or MetaCyc_GHSL_1396_MONOMER_4730 or MetaCyc_GHSL_1396_MONOMER_4731 or MetaCyc_GHSL_1396_MONOMER_4732 or MetaCyc_GHSL_1396_MONOMER_4733 or MetaCyc_GHSL_1396_MONOMER_4734 or MetaCyc_GHSL_1396_MONOMER_4735 or MetaCyc_GHSL_1396_MONOMER_4736 or MetaCyc_GHSL_1396_MONOMER_4737 or MetaCyc_GHSL_1396_MONOMER_4738 or MetaCyc_GHSL_1396_MONOMER_4739 or MetaCyc_GHSL_1396_MONOMER_4740 or MetaCyc_GHSL_1396_MONOMER_4741 or MetaCyc_GHSL_1396_MONOMER_4742 or MetaCyc_GHSL_1396_MONOMER_4743 or MetaCyc_GHSL_1396_MONOMER_4744 or MetaCyc_GHSL_1396_MONOMER_4745 or MetaCyc_GHSL_1396_MONOMER_4746 or MetaCyc_GHSL_1396_MONOMER_4747 or MetaCyc_GHSL_1396_MONOMER_4748 or MetaCyc_GHSL_1396_MONOMER_4749 or MetaCyc_GHSL_1396_MONOMER_4750 or MetaCyc_GHSL_1396_MONOMER_4751 or MetaCyc_GHSL_1396_MONOMER_4752 or MetaCyc_GHSL_1396_MONOMER_4753 or MetaCyc_GHSL_1396_MONOMER_4754 or MetaCyc_GHSL_1396_MONOMER_4755 or MetaCyc_GHSL_1396_MONOMER_4756 or MetaCyc_GHSL_1396_MONOMER_4757 or MetaCyc_GHSL_1396_MONOMER_4758 or MetaCyc_GHSL_1396_MONOMER_4759 or MetaCyc_GHSL_1396_MONOMER_4760 or MetaCyc_GHSL_1396_MONOMER_4761 or MetaCyc_GHSL_1396_MONOMER_4762 or MetaCyc_GHSL_1396_MONOMER_4763 or MetaCyc_GHSL_1396_MONOMER_4764 or MetaCyc_GHSL_1396_MONOMER_4765 or MetaCyc_GHSL_1396_MONOMER_4766 or MetaCyc_GHSL_1396_MONOMER_4767 or MetaCyc_GHSL_1396_MONOMER_4768 or MetaCyc_GHSL_1396_MONOMER_4769 or MetaCyc_GHSL_1396_MONOMER_4770 or MetaCyc_GHSL_1396_MONOMER_4771 or MetaCyc_GHSL_1396_MONOMER_4772 or MetaCyc_GHSL_1396_MONOMER_4773 or MetaCyc_GHSL_1396_MONOMER_4774 or MetaCyc_GHSL_1396_MONOMER_4775 or MetaCyc_GHSL_1396_MONOMER_4776 or MetaCyc_GHSL_1396_MONOMER_4777 or MetaCyc_GHSL_1396_MONOMER_4778 or MetaCyc_GHSL_1396_MONOMER_4779 or MetaCyc_GHSL_1396_MONOMER_4780 or MetaCyc_GHSL_1396_MONOMER_4781 or MetaCyc_GHSL_1396_MONOMER_4782 or MetaCyc_GHSL_1396_MONOMER_4783 or MetaCyc_GHSL_1396_MONOMER_4784 or MetaCyc_GHSL_1396_MONOMER_4785 or MetaCyc_GHSL_1396_MONOMER_4786 or MetaCyc_GHSL_1396_MONOMER_4787 or MetaCyc_GHSL_1396_MONOMER_4788 or MetaCyc_GHSL_1396_MONOMER_4789 or MetaCyc_GHSL_1396_MONOMER_4790 or MetaCyc_GHSL_1396_MONOMER_4791 or MetaCyc_GHSL_1396_MONOMER_4792 or MetaCyc_GHSL_1396_MONOMER_4793 or MetaCyc_GHSL_1396_MONOMER_4794 or MetaCyc_GHSL_1396_MONOMER_4795 or MetaCyc_GHSL_1396_MONOMER_4796 or MetaCyc_GHSL_1396_MONOMER_4797 or MetaCyc_GHSL_1396_MONOMER_4798 or MetaCyc_GHSL_1396_MONOMER_4799 or MetaCyc_GHSL_1396_MONOMER_4800 or MetaCyc_GHSL_1396_MONOMER_4801 or MetaCyc_GHSL_1396_MONOMER_4802 or MetaCyc_GHSL_1396_MONOMER_4803 or MetaCyc_GHSL_1396_MONOMER_4804 or MetaCyc_GHSL_1396_MONOMER_4805 or MetaCyc_GHSL_1396_MONOMER_4806 or MetaCyc_GHSL_1396_MONOMER_4807 or MetaCyc_GHSL_1396_MONOMER_4808 or MetaCyc_GHSL_1396_MONOMER_4809 or MetaCyc_GHSL_1396_MONOMER_4810 or MetaCyc_GHSL_1396_MONOMER_4811 or MetaCyc_GHSL_1396_MONOMER_4812 or MetaCyc_GHSL_1396_MONOMER_4813 or MetaCyc_GHSL_1396_MONOMER_4814 or MetaCyc_GHSL_1396_MONOMER_4815 or MetaCyc_GHSL_1396_MONOMER_4816